One subsystem of ArabidopsisCoreModel (emilpaulitz/PCM), a genome-scale metabolic model of Arabidopsis thaliana: 6 reactions and 16 genes.

1. Chorismate pyruvate-lyase (amino-accepting), EC 4.1.3.27
   L-Glutamine + Chorismate -> H+ + Pyruvate + L-Glutamate + Anthranilate  (chloroplast)
   Genes: (AT1G24807 and ASA2 and AT3G55870) or (AT1G24909 and ASA2 and AT3G55870) or (AT1G24909 and ASA2 and AT3G55870) or (AT1G24909 and ASA2 and AT3G55870) or (ASB1 and ASA2 and AT3G55870) or (AT1G24807 and ASA2 and ASA1) or (AT1G24909 and ASA2 and ASA1) or (AT1G24909 and ASA2 and ASA1) or (AT1G24909 and ASA2 and ASA1) or (ASB1 and ASA2 and ASA1) or (ASA2 and AT3G55870 and AT5G57890) or (ASA2 and ASA1 and AT5G57890)
   Note: GPR curated from Uniprot stating that this enzyme is aheterotetramer, and a phylogenetic tree from an MSA of allgenes from KEGG associated to this reaction to find out whichof the genes not manually curated in Uniprot is an isoform ofwhich manually curated subunit.

2. N-(5-Phospho-D-ribosyl)anthranilate:pyrophosphate phosphoribosyl-transferase, EC 2.4.2.18
   Diphosphate, Pyrophosphate + N-(5-Phospho-D-ribosyl)anthranilate <-> 5-Phosphoribosyl 1-pyrophosphate + Anthranilate  (chloroplast)
   Genes: TRP1

3. N-(5-Phospho-beta-D-ribosyl)anthranilate ketol-isomerase, EC 5.3.1.24
   3 H+ + N-(5-Phospho-D-ribosyl)anthranilate -> 1-(2-Carboxyphenylamino)-1-deoxy-D-ribulose 5-phosphate  (chloroplast)
   Genes: PAI1 or PAI3 or PAI2

4. 1-(2-Carboxyphenylamino)-1-deoxy-D-ribulose-5-phosphate carboxy-lyase(cyclizing), EC 4.1.1.48
   1-(2-Carboxyphenylamino)-1-deoxy-D-ribulose 5-phosphate -> H2O + CO2 + Indoleglycerol phosphate  (chloroplast)
   Genes: AT2G04400 or AT5G48220

5. (1S,2R)-1-C-(indol-3-yl)glycerol 3-phosphate D-glyceraldehyde-3-phosphate-lyase, EC 4.2.1.20, 4.1.2.8
   Indoleglycerol phosphate <-> 2 H+ + D-Glyceraldehyde 3-phosphate + Indole  (chloroplast)
   Genes: (TSA1 and TSB2) or (TSA1 and TSB1)

6. L-serine hydro-lyase (adding indole; L-tryptophan-forming), EC 4.2.1.20
   L-Serine + Indole -> H2O + L-Tryptophan  (chloroplast)
   Genes: (TSA1 and TSB2) or (TSA1 and TSB1)

Subsystem: Phenylalanine, tyrosine and tryptophan biosynthesis,MetaCyc:L-tryptophan biosynthesis